One subsystem of Path2Models BMID000000141688, a genome-scale metabolic model of Mus musculus: 9 reactions and 10 genes.
The model assigns no subsystems; reactions are grouped by the KEGG pathway of their KEGG reaction, so a group may be only a fragment of its pathway. Arrows are two-way because the pipeline did not curate directions.

- UDP + MNXM9333 <=> alpha-N-Acetyl-D-glucosaminyl-(1->4)-beta-D-glucuronosyl-(1->3)-beta-D-galactosyl-(1->3)-beta-D-galactosyl-(1->4)-beta-D-xylosylproteoglycan + UDP-alpha-D-glucuronate(3-) in the intracellular. MNXR59976_i (EC 2.4.1.225), encoded by Ext1 or Ext2.
- H(+) + UDP + alpha-N-Acetyl-D-glucosaminyl-(1->4)-beta-D-glucuronosyl-(1->3)-beta-D-galactosyl-(1->3)-beta-D-galactosyl-(1->4)-beta-D-xylosylproteoglycan <=> UDP-N-acetyl-alpha-D-glucosamine(2-) + 3-beta-D-Glucuronosyl-3-beta-D-galactosyl-4-beta-D-galactosyl-O-beta-D-xylosylprotein in the intracellular. UDP-N-acetyl-D-glucosamine:beta-D-glucuronosyl-(1->3)-beta-D-galactosyl-(1->3)-beta-D-galactosyl-(1->4)-beta-D-xylosyl-proteoglycan (EC 2.4.1.223), encoded by Extl3 or Extl2.
- UDP + 3-beta-D-Glucuronosyl-3-beta-D-galactosyl-4-beta-D-galactosyl-O-beta-D-xylosylprotein <=> 3-beta-D-Galactosyl-4-beta-D-galactosyl-O-beta-D-xylosylprotein + UDP-alpha-D-glucuronate(3-) in the intracellular. UDPglucuronate:3-beta-D-galactosyl-4-beta-D-galactosyl-O-beta-D-xylosylprotein D-glucuronosyltransferase (EC 2.4.1.135), encoded by B3gat3.
- UDP + 3-beta-D-Galactosyl-4-beta-D-galactosyl-O-beta-D-xylosylprotein <=> UDP-alpha-D-galactose + MNXM9277 in the intracellular. MNXR59969_i (EC 2.4.1.134), encoded by B3galt6.
- UDP + MNXM9277 <=> UDP-alpha-D-galactose + D-Xylosylprotein in the intracellular. MNXR59968_i (EC 2.4.1.133), encoded by B4galt7.
- H(+) + UDP + D-Xylosylprotein <=> UDP-alpha-D-xylose + Protein serine in the intracellular. MNXR59967_i (EC 2.4.2.26), encoded by Xylt2 or Xylt1.
- UDP + MNXM97345 <=> MNXM13392 + UDP-alpha-D-glucuronate(3-) in the intracellular. MNXR61388_i (EC 2.4.1.225), encoded by Ext1 or Ext2.
- UDP-N-acetyl-alpha-D-glucosamine(2-) + MNXM9333 <=> MNXM13392 + UDP in the intracellular. MNXR59977_i (EC 2.4.1.224), encoded by Extl3 or Extl1.
- UDP + MNXM97623 <=> UDP-N-acetyl-alpha-D-glucosamine(2-) + MNXM97345 in the intracellular. MNXR61389_i (EC 2.4.1.224), encoded by Ext1 or Ext2.

Subsystem: Glycosaminoglycan biosynthesis - heparan sulfate / heparin